One subsystem of Brevibacterium casei S18 (Tharos-ux/miscoto_tp), a genome-scale metabolic model of Brevibacterium casei S18: 11 reactions and 20 genes.

reaction | equation | compartment | EC | gene rule | PMID
formate dehydrogenase | NAD+ + Formate → NADH + CO2 | cytosol | 1.2.1.2 | g.25726.CDS.1885 or g.25726.CDS.1729 or g.25726.CDS.1783 or g.25726.CDS.1367 or g.25726.CDS.696 | -
Glycoaldehyde:CO2 ligase | CO2 + glycolaldehyde → H+ + 3-hydroxypyruvate | cytosol | 4.1.1.40 | g.25726.CDS.1736 | -
hydroxypyruvate isomerase | 3-hydroxypyruvate ⇌ 2-Hydroxy-3-oxopropanoate | cytosol | 5.3.1.22 | g.25726.CDS.1099 | -
tartronate semialdehyde reductase | H+ + NADH + 2-Hydroxy-3-oxopropanoate ⇌ NAD+ + D-glycerate | cytosol | 1.1.1.60 | g.25726.CDS.1264 or g.25726.CDS.1264 | -
tartronate semialdehyde reductase, NADP | H+ + NADPH + 2-Hydroxy-3-oxopropanoate → NADP+ + D-glycerate | cytosol | 1.1.1.60 | g.25726.CDS.1264 or g.25726.CDS.1264 | -
glu-L[c]:ferredoxin oxidoreductase (transaminating) | 2 L-glutamate(1-) + Oxidized ferredoxin ⇌ 2-Oxoglutarate + L-glutamine + Reduced ferredoxin | cytosol | 1.4.7.1 | 1229781.4.peg.2085 | -
Glyoxylate synthase, reversible | H+ + CoA + (S)-malate(2-) ⇌ H2O + Acetyl-CoA + glyoxylate | cytosol | 2.3.3.9 | g.25726.CDS.1560 or g.25726.CDS.1198 | -
glyoxalate carboligase | H+ + 2 glyoxylate → CO2 + 2-Hydroxy-3-oxopropanoate | cytosol | 4.1.1.47 | g.25726.CDS.1558 | -
glyoxylate oxidase | H2O + NAD+ + glyoxylate → 2 H+ + NADH + oxalate(2-) | cytosol | 1.2.3.5 | g.25726.CDS.2519 or g.25726.CDS.1552 or g.25726.CDS.2930 or g.25726.CDS.871 or g.25726.CDS.1597 or g.25726.CDS.1951 or g.25726.CDS.1512 | -
tartrate dehydrogenase | NAD+ + L-tartrate ⇌ H+ + NADH + Oxaloglycolate | cytosol | 1.1.1.93 | (g.25726.CDS.2106 and g.25726.CDS.2106) or g.25726.CDS.2106 | -
meso-Tartaric acid:NAD+ oxidoreductase | NAD+ + meso-Tartrate ⇌ H+ + NADH + Oxaloglycolate | cytosol | 1.1.1.93 | (g.25726.CDS.2106 and g.25726.CDS.2106) or g.25726.CDS.2106 | -

Genes: g.25726.CDS.1885, g.25726.CDS.1729, g.25726.CDS.1783, g.25726.CDS.1367, g.25726.CDS.696, g.25726.CDS.1736, 1229781.4.peg.2085, g.25726.CDS.1558, g.25726.CDS.2519, g.25726.CDS.1552, g.25726.CDS.2930, g.25726.CDS.871, g.25726.CDS.1597, g.25726.CDS.1951, g.25726.CDS.1512, g.25726.CDS.1560, g.25726.CDS.1198, g.25726.CDS.1099, g.25726.CDS.2106, g.25726.CDS.1264

Subsystem: Glyoxylate and dicarboxylate metabolism